One subsystem of EMBL GEMs Rodentibacter pneumotropicus DSM 21403, a genome-scale metabolic model of Rodentibacter pneumotropicus DSM 21403: 8 reactions and 5 genes.
The model file names no subsystems; reactions are grouped by the subsystem or pathway that their identifiers have in BiGG, VMH, KEGG or MetaCyc, so a group may be only a fragment of its pathway.

- Glycolaldehyde + H2O + NAD+ → Glycolate + 2 H+ + NADH in the cytosol. Glycolaldehyde dehydrogenase (EC 1.2.1.21), no gene assigned.
- 5,10-Methylenetetrahydrofolate + NADP+ ⇌ 5,10-Methenyltetrahydrofolate + NADPH in the cytosol. Methylenetetrahydrofolate dehydrogenase (NADP) (EC 1.5.1.5), encoded by folD.
- H2O + 5,10-Methenyltetrahydrofolate ⇌ 10-Formyltetrahydrofolate + H+ in the cytosol. Methenyltetrahydrofolate cyclohydrolase (EC 3.5.4.9), encoded by folD.
- 10-Formyltetrahydrofolate + H2O → Formate + H+ + 5,6,7,8-Tetrahydrofolate in the cytosol. Formyltetrahydrofolate deformylase (EC 3.5.1.10), encoded by purU.
- H2O + 5,10-Methenyltetrahydrofolate → 5-Formyltetrahydrofolate + H+ in the cytosol. Tetrahydrofolate aminomethyltransferase (EC 2.1.2.10), encoded by glyA.
- 5-Formyltetrahydrofolate + H+ → H2O + 5,10-Methenyltetrahydrofolate in the cytosol. Aminomethyltransferase (EC 2.1.2.10), encoded by TR34_RS03600.
- 2 H+ + 5,10-Methylenetetrahydrofolate + NADH → 5-Methyltetrahydrofolate + NAD+ in the cytosol. 5,10-methylenetetrahydrofolate reductase (NADH) (EC 1.5.1.20), encoded by metF.
- H+ + 5,10-Methylenetetrahydrofolate + NADH → 5-Methyltetrahydrofolate + NAD+ in the cytosol. 5,10-methylenetetrahydrofolate reductase (NADH) (EC 1.5.1.20), encoded by metF.

Subsystem: Folate Metabolism